A KEGG organism pathway
Organism: Yersinia pestis Harbin35 (Prokaryotes > Bacteria > Enterobacteria > Yersinia)
Derived from the reference map by orthology, which does not show that the pathway is active here.

[Reaction sequence 1 (genes listed for only part of it)]
1) Pyruvate => (R)-2-Methylmalate. Reaction R07399. No gene is listed for this step.
2) (R)-2-Methylmalate <=> 2-Methylmaleate. (R)-2-Methylmalate <=> 2-Methylmaleate + H2O (R03896, EC 4.2.1.35). Catalysed by 3-isopropylmalate/(R)-2-methylmalate dehydratase large subunit: leuC (CH55_2270); 3-isopropylmalate/(R)-2-methylmalate dehydratase small subunit: leuD (CH55_2269).
3) 2-Methylmaleate <=> D-erythro-3-Methylmalate. 2-Methylmaleate + H2O <=> D-erythro-3-Methylmalate (R03898, EC 4.2.1.35). Catalysed by 3-isopropylmalate/(R)-2-methylmalate dehydratase large subunit: leuC; 3-isopropylmalate/(R)-2-methylmalate dehydratase small subunit: leuD.
4) D-erythro-3-Methylmalate <=> 2-Oxobutanoate. 2-Oxobutanoate + CO2 + NADH + H+ <=> D-erythro-3-Methylmalate + NAD+ (R00994, EC 1.1.1.85). Catalysed by 3-isopropylmalate dehydrogenase: leuB (CH55_2271).

[Further reactions]
- Pyruvate => Parapyruvate. Parapyruvate <=> 2 Pyruvate (R00008, EC 4.1.3.17). Catalysed by 4-hydroxy-4-methyl-2-oxoglutarate aldolase: ligK (CH55_3043).
- Pyruvate => (S)-2-Acetolactate. (S)-2-Acetolactate + CO2 <=> 2 Pyruvate (R00226, EC 2.2.1.6). Catalysed by acetolactate synthase I/II/III large subunit: ilvB (CH55_2278), ilvB (CH55_3111), ilvB (CH55_374); acetolactate synthase I/III small subunit: ilvN (CH55_2279), ilvN (CH55_375); acetolactate synthase II small subunit: ilvM (CH55_3112).
- Itaconate <=> Itaconyl-CoA. ATP + Itaconate + CoA <=> ADP + Orthophosphate + Itaconyl-CoA (R02404, EC 6.2.1.5). Catalysed by succinyl-CoA synthetase alpha subunit: sucD (CH55_3873); succinyl-CoA synthetase beta subunit: sucC (CH55_3872).

Name of this pathway: C5-Branched dibasic acid metabolism - Yersinia pestis Harbin35
KEGG pathway ypj00660
Class: Metabolism > Carbohydrate metabolism
